Nucleotide sugar metabolism in Streptococcus agalactiae CCUG 44050
Subsystem of AGORA2 Streptococcus agalactiae CCUG 44050, a genome-scale metabolic model of Streptococcus agalactiae CCUG 44050, version 2.01. It holds 4 reactions and 9 genes.

- CDP-3,6-dideoxy-D-glucose <-> CDP-3,6-dideoxy-D-mannose in the cytosol. CDP-3,6-dideoxy-D-glucose 2-epimerase, encoded by SAG0068_RS118525 or WP_000717639.1.
- dTTP + D-Glucose 1-phosphate + H+ -> dTDP-glucose(2-) + Diphosphate in the cytosol. Glucose-1-Phosphate Thymidylyltransferase (EC 2.7.7.24), encoded by SAG0068_RS0111230 or rfbA. MetaNetX MNXR69063.
- dTDP-glucose(2-) -> dTDP-4-dehydro-6-deoxy-alpha-D-glucose(2-) + H2O in the cytosol. DTDPglucose 4, 6-Dehydratase (EC 4.2.1.46), encoded by WP_000134275.1 or SAG0068_RS116485 or SAG0068_RS116895. MetaNetX MNXR5009.
- ATP + alpha-D-Ribose 5-phosphate <-> ADP + H+ + D-Ribose 1,5-bisphosphate in the cytosol. ATP:D-ribose-5-phosphate 1-phosphotransferase, encoded by SAG0068_RS118950 or WP_000068112.1.

Genes: SAG0068_RS118525, WP_000717639.1, SAG0068_RS0111230, rfbA, SAG0068_RS118950, WP_000068112.1, WP_000134275.1, SAG0068_RS116485, SAG0068_RS116895